One subsystem of 2016_01_18_meoh_models (marichards/methanococcus), a genome-scale metabolic model of an organism or community that the file does not name: 8 reactions and 9 genes.

- 2 H+ + Siroheme ⇌ Sirohydrochlorin + Fe2+ in the cytosol. S-Adenosyl-L-methionine:uroporphyrin-III C-methyltransferase (EC 4.99.1.4), encoded by mmp0089.
- NAD + Precorrin 2 ⇌ H+ + NADH + Sirohydrochlorin in the cytosol. S-Adenosyl-L-methionine:uroporphyrin-III C-methyltransferase (EC 1.3.1.76, 2.1.1.107), encoded by mmp0966 or mmp0089.
- 2 5-Aminolevulinate → H+ + 2 H2O + Porphobilinogen in the cytosol. 5-Aminolevulinate hydro-lyase(adding 5-aminolevulinate and (EC 4.2.1.24), encoded by mmp1258.
- H2O + 4 Porphobilinogen → 4 NH3 + Hydroxymethylbilane in the cytosol. Porphobilinogen ammonia-lyase (polymerizing) (EC 2.5.1.61, 4.3.1.8), encoded by mmp0872.
- Hydroxymethylbilane ⇌ H2O + UroporphyrinogenIII in the cytosol. Hydroxymethylbilane hydro-lyase(cyclizing) (EC 4.2.1.75), encoded by mmp0394.
- 4 H+ + UroporphyrinogenIII → 4 CO2 + CoproporphyrinogenIII in the cytosol. Uroporphyrinogen-III carboxy-lyase (EC 4.1.1.37), encoded by mmp0830 and mmp1150.
- 5-Aminolevulinate ⇌ L-Glutamate1-semialdehyde in the cytosol. (S)-4-Amino-5-oxopentanoate 4,5-aminomutase (EC 5.4.3.8), encoded by mmp0224.
- H+ + NADPH + L-Glutamyl-tRNA-Glu ⇌ NADP + L-Glutamate1-semialdehyde + tRNA-Glu in the cytosol. L-glutamate-semialdehyde: NADP+ (EC 1.2.1.70), encoded by mmp0088.

Subsystem: Heme and Siroheme Biosynthesis